One subsystem of Results_151006_Aerobic_0.25_iMM904_NADcorrected_1127_FTHFLm_g_m_n_c (tlawrence3/Tasmanian-Devil), a genome-scale metabolic model of Saccharomyces cerevisiae S288C: 5 reactions.
The model file names no subsystems; reactions are grouped by the subsystem or pathway that their identifiers have in BiGG, VMH, KEGG or MetaCyc, so a group may be only a fragment of its pathway.

- 3 4 Hydroxyphenyl pyruvate => 3 4 Hydroxyphenyl lactate in the mitochondrion. 3  4 hydroxyphenyl  lactate formation (EC 1.1.1.222, 1.1.1.237), no gene assigned.
- 3 4 Hydroxyphenyl lactate => trans 4 Hydroxycinnamate in the mitochondrion. 4 hydroxycinnamate formation (EC 4.2.1.-), no gene assigned.
- trans 4 Hydroxycinnamate + Coenzyme_A => p coumaroyl CoA in the mitochondrion. P coumaroyl CoA formation (EC 6.2.1.12), no gene assigned.
- Coenzyme_A + p coumaroyl CoA => 4 hydroxybenoyl CoA + Acetyl_CoA in the mitochondrion. 4 hydroxybenzoyl CoA formation, no gene assigned.
- 4 hydroxybenoyl CoA => 4_Hydroxybenzoate + Coenzyme_A in the mitochondrion. 4 hydroxybenzoate formation (EC 3.1.2.23), no gene assigned.

Subsystem: Ubiquinone Biosynthesis